# Metabolic pathways - Bipolaris oryzae (part 11 of 11)
KEGG pathway bor01100
Organism: Bipolaris oryzae (Eukaryotes > Fungi > Ascomycetes > Dothideomycetes)
Projected from a reference pathway through KEGG orthologs, so not all of it need apply to this organism.

## Further reactions
  5,6-Dihydroxyindole <=> Indole-5,6-quinone. 2 5,6-Dihydroxyindole + Oxygen <=> 2 Indole-5,6-quinone + 2 H2O (R04884, EC 1.14.18.1). Catalysed by tyrosinase: COCMIDRAFT_105359, COCMIDRAFT_105593, COCMIDRAFT_27821, COCMIDRAFT_29404, COCMIDRAFT_38149, COCMIDRAFT_38490, COCMIDRAFT_38979, COCMIDRAFT_39888, COCMIDRAFT_81583, COCMIDRAFT_82953, COCMIDRAFT_85451, COCMIDRAFT_98124.
  Aminoacetone <=> Methylglyoxal. Aminoacetone + H2O + Oxygen <=> Methylglyoxal + Ammonia + Hydrogen peroxide (R02529, EC 1.4.3.21, 1.4.3.4). Catalysed by monoamine oxidase: COCMIDRAFT_40065; primary-amine oxidase: COCMIDRAFT_100833, COCMIDRAFT_1598, COCMIDRAFT_2110, COCMIDRAFT_29138, COCMIDRAFT_33548.
  Phylloquinone <=> Phylloquinol. Phylloquinone + NADH + H+ <=> Phylloquinol + NAD+ (R03816, EC 1.6.5.2). Catalysed by NAD(P)H dehydrogenase (quinone): COCMIDRAFT_21677.
  Tryparedoxin <=> Tryparedoxin disulfide. 2'-Deoxyribonucleoside diphosphate + Tryparedoxin disulfide + H2O <=> Ribonucleoside diphosphate + Tryparedoxin (R08363, EC 1.17.4.1). Catalysed by ribonucleoside-diphosphate reductase subunit M1: COCMIDRAFT_6805; ribonucleoside-diphosphate reductase subunit M2: COCMIDRAFT_93373.
  Protein lysine <=> Protein N6-methyl-L-lysine. Protein lysine + S-Adenosyl-L-methionine <=> Protein N6-methyl-L-lysine + S-Adenosyl-L-homocysteine (R03875, EC 2.1.1.354, 2.1.1.355, 2.1.1.359, 2.1.1.360). Catalysed by [histone H3]-lysine9 N-trimethyltransferase SUV39H: COCMIDRAFT_92785; [histone H3]-lysine4 N-trimethyltransferase SETD1: COCMIDRAFT_9083; [histone H3]-lysine79 N-trimethyltransferase: COCMIDRAFT_97389; [histone H3]-lysine36 N-trimethyltransferase: COCMIDRAFT_7357.
  Protein N6-methyl-L-lysine <=> Protein N6,N6-dimethyl-L-lysine. S-Adenosyl-L-methionine + Protein N6-methyl-L-lysine <=> S-Adenosyl-L-homocysteine + Protein N6,N6-dimethyl-L-lysine (R04866, EC 2.1.1.354, 2.1.1.355, 2.1.1.359, 2.1.1.360, 2.1.1.362). Catalysed by [histone H3]-lysine9 N-trimethyltransferase SUV39H: COCMIDRAFT_92785; [histone H3]-lysine4 N-trimethyltransferase SETD1: COCMIDRAFT_9083; [histone H3]-lysine79 N-trimethyltransferase: COCMIDRAFT_97389; [histone H4]-N-methyl-L-lysine20 N-methyltransferase: COCMIDRAFT_106770; [histone H3]-lysine36 N-trimethyltransferase: COCMIDRAFT_7357.
  Protein N6,N6-dimethyl-L-lysine <=> Protein N6,N6,N6-trimethyl-L-lysine. S-Adenosyl-L-methionine + Protein N6,N6-dimethyl-L-lysine <=> S-Adenosyl-L-homocysteine + Protein N6,N6,N6-trimethyl-L-lysine (R04867, EC 2.1.1.354, 2.1.1.355, 2.1.1.359, 2.1.1.360). Catalysed by [histone H3]-lysine9 N-trimethyltransferase SUV39H: COCMIDRAFT_92785; [histone H3]-lysine4 N-trimethyltransferase SETD1: COCMIDRAFT_9083; [histone H3]-lysine79 N-trimethyltransferase: COCMIDRAFT_97389; [histone H3]-lysine36 N-trimethyltransferase: COCMIDRAFT_7357.
  Glutaminyl-tRNA <=> L-Glutamyl-tRNA(Gln). Glutaminyl-tRNA + L-Glutamate + Orthophosphate + ADP <=> L-Glutamyl-tRNA(Gln) + L-Glutamine + ATP + H2O (R03905, EC 6.3.5.7). Catalysed by aspartyl-tRNA(Asn)/glutamyl-tRNA(Gln) amidotransferase subunit A: COCMIDRAFT_94192; aspartyl-tRNA(Asn)/glutamyl-tRNA(Gln) amidotransferase subunit B: COCMIDRAFT_83510.
  3'-CMP <=> Cytidine. 3'-CMP + H2O <=> Cytidine + Orthophosphate (R02370, EC 3.1.3.6). Catalysed by 5'/3'-nucleotidase: COCMIDRAFT_103915.
  3-Hydroxyisovaleryl-CoA <=> 3-Methylcrotonyl-CoA. 3-Hydroxyisovaleryl-CoA <=> 3-Methylcrotonyl-CoA + H2O (R04137, EC 4.2.1.17). Catalysed by enoyl-CoA hydratase: COCMIDRAFT_39218.
  Globoside <=> alpha-D-Galactosyl-(1->4)-beta-D-galactosyl-(1->4)-beta-D-glucosyl-(1<->1)-ceramide. alpha-D-Galactosyl-(1->4)-beta-D-galactosyl-(1->4)-beta-D-glucosyl-(1<->1)-ceramide + N-Acetyl-D-galactosamine <=> Globoside + H2O (R04184, EC 3.2.1.52). Catalysed by hexosaminidase: COCMIDRAFT_6900, COCMIDRAFT_80254, COCMIDRAFT_88650.
  alpha-D-Galactosyl-(1->4)-beta-D-galactosyl-(1->4)-beta-D-glucosyl-(1<->1)-ceramide <=> Lactosylceramide. alpha-D-Galactosyl-(1->4)-beta-D-galactosyl-(1->4)-beta-D-glucosyl-(1<->1)-ceramide + H2O <=> D-Galactose + Lactosylceramide (R03618, EC 3.2.1.22). Catalysed by alpha-galactosidase: COCMIDRAFT_36155, COCMIDRAFT_38291, COCMIDRAFT_84676, COCMIDRAFT_98576.
  (2S,3S)-3-Hydroxy-2-methylbutanoyl-CoA <=> 2-Methylbut-2-enoyl-CoA. (2S,3S)-3-Hydroxy-2-methylbutanoyl-CoA <=> 2-Methylbut-2-enoyl-CoA + H2O (R04204, EC 4.2.1.17). Catalysed by enoyl-CoA hydratase: COCMIDRAFT_39218.
  2-Methylbut-2-enoyl-CoA <=> (S)-2-Methylbutanoyl-CoA. (S)-2-Methylbutanoyl-CoA + Acceptor <=> 2-Methylbut-2-enoyl-CoA + Reduced acceptor (R03172, EC 1.3.8.5, 1.3.8.7). Catalysed by acyl-CoA dehydrogenase: COCMIDRAFT_108172, COCMIDRAFT_81524, COCMIDRAFT_8925; short-chain 2-methylacyl-CoA dehydrogenase: COCMIDRAFT_92070.
  2-Aminoethylphosphonate <=> CMP-2-aminoethylphosphonate. CTP + 2-Aminoethylphosphonate <=> Diphosphate + CMP-2-aminoethylphosphonate (R04247, EC 2.7.7.14). Catalysed by ethanolamine-phosphate cytidylyltransferase: COCMIDRAFT_91459.
  CMP-2-aminoethylphosphonate <=> Diacylglyceryl-2-aminoethylphosphonate. CMP-2-aminoethylphosphonate + 1,2-Diacyl-sn-glycerol <=> CMP + Diacylglyceryl-2-aminoethylphosphonate (R04920, EC 2.7.8.1). Catalysed by ethanolaminephosphotransferase: COCMIDRAFT_31762, COCMIDRAFT_88987.
  O-1-Alk-1-enyl-2-acyl-sn-glycero-3-phosphoethanolamine <=> 1-Alkenyl-2-acylglycerol. O-1-Alk-1-enyl-2-acyl-sn-glycero-3-phosphoethanolamine + CMP <=> 1-Alkenyl-2-acylglycerol + CDP-ethanolamine (R07384, EC 2.7.8.1). Catalysed by ethanolaminephosphotransferase: COCMIDRAFT_31762, COCMIDRAFT_88987.
  O-1-Alk-1-enyl-2-acyl-sn-glycero-3-phosphoethanolamine <=> 2-Acyl-1-(1-alkenyl)-sn-glycero-3-phosphate. O-1-Alk-1-enyl-2-acyl-sn-glycero-3-phosphoethanolamine + H2O <=> 2-Acyl-1-(1-alkenyl)-sn-glycero-3-phosphate + Ethanolamine (R07385, EC 3.1.4.4). Catalysed by phospholipase D1/2: COCMIDRAFT_2283, COCMIDRAFT_27082, COCMIDRAFT_31074.
  N-Acetyl-D-galactosaminyl-(N-acetylneuraminyl)-D-galactosyl-D-glucosylceramide <=> GM3. N-Acetyl-D-galactosaminyl-(N-acetylneuraminyl)-D-galactosyl-D-glucosylceramide + H2O <=> GM3 + N-Acetyl-D-galactosamine (R04586, EC 3.2.1.52). Catalysed by hexosaminidase: COCMIDRAFT_6900, COCMIDRAFT_80254, COCMIDRAFT_88650.
  5-Hydroxyindoleacetaldehyde <=> 5-Hydroxyindoleacetate. 5-Hydroxyindoleacetaldehyde + NAD+ + H2O <=> 5-Hydroxyindoleacetate + H+ + NADH (R04903, EC 1.2.1.3). Catalysed by aldehyde dehydrogenase (NAD+): COCMIDRAFT_29981, COCMIDRAFT_30502, COCMIDRAFT_30862, COCMIDRAFT_32888, COCMIDRAFT_37529, COCMIDRAFT_38931, COCMIDRAFT_7394, COCMIDRAFT_7628, COCMIDRAFT_8129, COCMIDRAFT_81305, COCMIDRAFT_8285, COCMIDRAFT_95216.
  5-Hydroxykynurenamine <=> 4,6-Dihydroxyquinoline. 5-Hydroxykynurenamine + H2O + Oxygen <=> 4,6-Dihydroxyquinoline + Ammonia + Hydrogen peroxide + H2O (R04908, EC 1.4.3.4). Catalysed by monoamine oxidase: COCMIDRAFT_40065.
  5-Hydroxykynurenamine <=> 5-Hydroxykynurenine. 5-Hydroxykynurenamine + CO2 <=> 5-Hydroxykynurenine (R04909, EC 4.1.1.28). Catalysed by aromatic-L-amino-acid/L-tryptophan decarboxylase: COCMIDRAFT_80393.
  Se-Methyl-L-selenocysteine <=> Methaneselenol. Se-Methyl-L-selenocysteine + H2O <=> Pyruvate + Ammonia + Methaneselenol (R09366, EC 4.4.1.1). Catalysed by cystathionine gamma-lyase: COCMIDRAFT_86631.
  L-Selenocysteine <=> L-Selenocystathionine. O-Phosphorylhomoserine + L-Selenocysteine <=> L-Selenocystathionine + Orthophosphate (R04944, EC 2.5.1.48). Catalysed by cystathionine gamma-synthase: COCMIDRAFT_23820, COCMIDRAFT_26620.
  L-Selenocystathionine <=> Selenohomocysteine. L-Selenocystathionine + H2O <=> Selenohomocysteine + Ammonia + Pyruvate (R04941, EC 4.4.1.13). Catalysed by cysteine-S-conjugate beta-lyase: COCMIDRAFT_2541.
  Selenohomocysteine <=> L-Selenomethionine. Selenohomocysteine + 5-Methyltetrahydropteroyltri-L-glutamate <=> L-Selenomethionine + Tetrahydropteroyltri-L-glutamate (R09365, EC 2.1.1.14). Catalysed by 5-methyltetrahydropteroyltriglutamate--homocysteine methyltransferase: COCMIDRAFT_4059.
  L-Selenomethionine <=> Methaneselenol. L-Selenomethionine + H2O <=> Methaneselenol + Ammonia + 2-Oxobutanoate (R04770, EC 4.4.1.1). Catalysed by cystathionine gamma-lyase: COCMIDRAFT_86631.
  L-Selenomethionine <=> Selenomethionyl-tRNA(Met). ATP + L-Selenomethionine + tRNA(Met) <=> AMP + Diphosphate + Selenomethionyl-tRNA(Met) (R04773, EC 6.1.1.10). Catalysed by methionyl-tRNA synthetase: COCMIDRAFT_104823, COCMIDRAFT_91482.
  L-Selenocysteine <=> L-Selenocystathionine. O-Succinyl-L-homoserine + L-Selenocysteine <=> L-Selenocystathionine + Succinate (R04946, EC 2.5.1.48). Catalysed by cystathionine gamma-synthase: COCMIDRAFT_23820, COCMIDRAFT_26620.
  GA2 <=> Lactosylceramide. GA2 + H2O <=> Lactosylceramide + N-Acetyl-D-galactosamine (R03492, EC 3.2.1.52). Catalysed by hexosaminidase: COCMIDRAFT_6900, COCMIDRAFT_80254, COCMIDRAFT_88650.
  Guanosine 3'-phosphate <=> Guanosine. Guanosine 3'-phosphate + H2O <=> Guanosine + Orthophosphate (R02148, EC 3.1.3.6). Catalysed by 5'/3'-nucleotidase: COCMIDRAFT_103915.
  trans-3-Chloroacrylic acid <=> trans-3-Chloroallyl aldehyde. trans-3-Chloroallyl aldehyde + H2O <=> trans-3-Chloroacrylic acid + 2 H+ (R05237, EC 1.2.1.3). Catalysed by aldehyde dehydrogenase (NAD+): COCMIDRAFT_29981, COCMIDRAFT_30502, COCMIDRAFT_30862, COCMIDRAFT_32888, COCMIDRAFT_37529, COCMIDRAFT_38931, COCMIDRAFT_7394, COCMIDRAFT_7628, COCMIDRAFT_8129, COCMIDRAFT_81305, COCMIDRAFT_8285, COCMIDRAFT_95216.
  trans-3-Chloroallyl aldehyde <=> trans-3-Chloro-2-propene-1-ol. trans-3-Chloro-2-propene-1-ol + NAD+ <=> trans-3-Chloroallyl aldehyde + NADH + H+ (R05233, EC 1.1.1.1). Catalysed by S-(hydroxymethyl)glutathione dehydrogenase / alcohol dehydrogenase: COCMIDRAFT_100745; alcohol dehydrogenase, propanol-preferring: COCMIDRAFT_107282, COCMIDRAFT_28308, COCMIDRAFT_31595, COCMIDRAFT_34549, COCMIDRAFT_41157, COCMIDRAFT_81326.
  cis-3-Chloroacrylic acid <=> cis-3-Chloroallyl aldehyde. cis-3-Chloroallyl aldehyde + H2O <=> cis-3-Chloroacrylic acid + 2 H+ (R05238, EC 1.2.1.3). Catalysed by aldehyde dehydrogenase (NAD+): COCMIDRAFT_29981, COCMIDRAFT_30502, COCMIDRAFT_30862, COCMIDRAFT_32888, COCMIDRAFT_37529, COCMIDRAFT_38931, COCMIDRAFT_7394, COCMIDRAFT_7628, COCMIDRAFT_8129, COCMIDRAFT_81305, COCMIDRAFT_8285, COCMIDRAFT_95216.
  cis-3-Chloroallyl aldehyde <=> cis-3-Chloro-2-propene-1-ol. cis-3-Chloro-2-propene-1-ol + NAD+ <=> cis-3-Chloroallyl aldehyde + NADH + H+ (R05234, EC 1.1.1.1). Catalysed by S-(hydroxymethyl)glutathione dehydrogenase / alcohol dehydrogenase: COCMIDRAFT_100745; alcohol dehydrogenase, propanol-preferring: COCMIDRAFT_107282, COCMIDRAFT_28308, COCMIDRAFT_31595, COCMIDRAFT_34549, COCMIDRAFT_41157, COCMIDRAFT_81326.
  Chloroacetic acid <=> Chloroacetaldehyde. Chloroacetaldehyde + NAD+ + H2O <=> Chloroacetic acid + NADH + H+ (R05286, EC 1.2.1.3). Catalysed by aldehyde dehydrogenase (NAD+): COCMIDRAFT_29981, COCMIDRAFT_30502, COCMIDRAFT_30862, COCMIDRAFT_32888, COCMIDRAFT_37529, COCMIDRAFT_38931, COCMIDRAFT_7394, COCMIDRAFT_7628, COCMIDRAFT_8129, COCMIDRAFT_81305, COCMIDRAFT_8285, COCMIDRAFT_95216.
  1-Phosphatidyl-1D-myo-inositol 3,5-bisphosphate <=> 1-Phosphatidyl-1D-myo-inositol 3-phosphate. ATP + 1-Phosphatidyl-1D-myo-inositol 3-phosphate <=> ADP + 1-Phosphatidyl-1D-myo-inositol 3,5-bisphosphate (R05802, EC 2.7.1.150). Catalysed by 1-phosphatidylinositol-3-phosphate 5-kinase: COCMIDRAFT_3016.
  L-Allothreonine <=> Glycine. L-Allothreonine <=> Glycine + Acetaldehyde (R06171, EC 4.1.2.48). Catalysed by threonine aldolase: COCMIDRAFT_38517, COCMIDRAFT_98732.
  D-Arabitol <=> D-Ribulose. D-Arabitol + NAD+ <=> D-Ribulose + NADH + H+ (R07134, EC 1.1.1.250). Catalysed by D-arabinitol 2-dehydrogenase: COCMIDRAFT_84319.
  D-Arabitol <=> D-Xylulose. D-Arabitol + NADP+ <=> D-Xylulose + NADPH + H+ (R07143, EC 1.1.1.287). Catalysed by D-arabinitol dehydrogenase (NADP+): COCMIDRAFT_93489.
  D-Arabitol <=> D-Ribulose. D-Arabitol + NADP+ <=> D-Ribulose + NADPH + H+ (R07144, EC 1.1.1.287). Catalysed by D-arabinitol dehydrogenase (NADP+): COCMIDRAFT_93489.
  D-Sorbitol <=> L-Sorbose. D-Sorbitol + NADP+ <=> L-Sorbose + NADPH + H+ (R07346, EC 1.1.1.289). Catalysed by sorbose reductase: COCMIDRAFT_97193.
  1-(1-Alkenyl)-sn-glycero-3-phosphoethanolamine <=> O-1-Alk-1-enyl-2-acyl-sn-glycero-3-phosphoethanolamine. O-1-Alk-1-enyl-2-acyl-sn-glycero-3-phosphoethanolamine + H2O <=> 1-(1-Alkenyl)-sn-glycero-3-phosphoethanolamine + Carboxylate (R07379, EC 3.1.1.4). Catalysed by TAG lipase / steryl ester hydrolase / phospholipase A2 / LPA acyltransferase: COCMIDRAFT_91152; cytosolic phospholipase A2: COCMIDRAFT_28982.
  (R)-Lipoate <=> Lipoyl-AMP. ATP + (R)-Lipoate <=> Diphosphate + Lipoyl-AMP (R07770, EC 6.3.1.20). Catalysed by lipoate---protein ligase: COCMIDRAFT_91485.
  Phosphatidylinositol-3,4,5-trisphosphate <=> 1-Phosphatidyl-1D-myo-inositol 3,4-bisphosphate. Phosphatidylinositol-3,4,5-trisphosphate + H2O <=> 1-Phosphatidyl-1D-myo-inositol 3,4-bisphosphate + Orthophosphate (R09827, EC 3.1.3.36). Catalysed by inositol polyphosphate 5-phosphatase INPP5B/F: COCMIDRAFT_105843.
  1D-chiro-Inositol <=> 1-Keto-D-chiro-inositol. 1D-chiro-Inositol + NAD+ <=> 1-Keto-D-chiro-inositol + NADH + H+ (R09951, EC 1.1.1.369). Catalysed by myo-inositol 2-dehydrogenase / D-chiro-inositol 1-dehydrogenase: COCMIDRAFT_882.
  Linamarin <=> Acetone cyanohydrin. Linamarin + H2O <=> Acetone cyanohydrin + beta-D-Glucose (R10040, EC 3.2.1.21). Catalysed by beta-glucosidase: COCMIDRAFT_107357; beta-glucosidase: COCMIDRAFT_101770, COCMIDRAFT_102546, COCMIDRAFT_10363, COCMIDRAFT_22098, COCMIDRAFT_2475, COCMIDRAFT_30934, COCMIDRAFT_34609, COCMIDRAFT_41387, COCMIDRAFT_81780, COCMIDRAFT_84811, COCMIDRAFT_86502, COCMIDRAFT_88120.
  Nitroalkane <=> Nitrite. Nitroalkane + H2O + Oxygen <=> Aldehyde + Nitrite + Hydrogen peroxide (R10388, EC 1.7.3.1). Catalysed by nitroalkane oxidase: COCMIDRAFT_92255.
  Nitroalkane <=> Nitrite. Nitroalkane + H2O + Oxygen <=> Ketone + Nitrite + Hydrogen peroxide (R10389, EC 1.7.3.1). Catalysed by nitroalkane oxidase: COCMIDRAFT_92255.
  L-Rhamnose <=> L-Rhamnono-1,4-lactone. L-Rhamnose + NADP+ <=> L-Rhamnono-1,4-lactone + NADPH + H+ (R10788, EC 1.1.1.377, 1.1.1.378). Catalysed by L-rhamnose 1-dehydrogenase: COCMIDRAFT_4863.
  Very-long-chain (3R)-3-hydroxyacyl-CoA <=> Very-long-chain 3-oxoacyl-CoA. Very-long-chain (3R)-3-hydroxyacyl-CoA + NADP+ <=> Very-long-chain 3-oxoacyl-CoA + NADPH + H+ (R10826, EC 1.1.1.330). Catalysed by 17beta-estradiol 17-dehydrogenase / very-long-chain 3-oxoacyl-CoA reductase: COCMIDRAFT_86646.
  Very-long-chain (3R)-3-hydroxyacyl-CoA <=> Very-long-chain trans-2,3-dehydroacyl-CoA. Very-long-chain (3R)-3-hydroxyacyl-CoA <=> Very-long-chain trans-2,3-dehydroacyl-CoA + H2O (R10827, EC 4.2.1.134). Catalysed by very-long-chain (3R)-3-hydroxyacyl-CoA dehydratase: COCMIDRAFT_34556, COCMIDRAFT_97448.
  L-Allothreonine <=> L-2-Amino-3-oxobutanoic acid. L-Allothreonine + NADP+ <=> L-2-Amino-3-oxobutanoic acid + NADPH + H+ (R10851, EC 1.1.1.381). Catalysed by 3-hydroxy acid dehydrogenase / malonic semialdehyde reductase: COCMIDRAFT_99446.
  1-Phosphatidyl-1D-myo-inositol 3,5-bisphosphate <=> 1-Phosphatidyl-1D-myo-inositol 5-phosphate. 1-Phosphatidyl-1D-myo-inositol 3,5-bisphosphate + H2O <=> 1-Phosphatidyl-1D-myo-inositol 5-phosphate + Orthophosphate (R10928, EC 3.1.3.95). Catalysed by myotubularin-related protein 6/7/8: COCMIDRAFT_23430.
  (S)-2-Aminobutanoate <=> 2-Oxobutanoate. (S)-2-Aminobutanoate + 2-Oxoglutarate <=> 2-Oxobutanoate + L-Glutamate (R10991, EC 2.6.1.42). Catalysed by branched-chain amino acid aminotransferase: COCMIDRAFT_104809, COCMIDRAFT_32524, COCMIDRAFT_35557, COCMIDRAFT_9393.
  (S)-2-Aminobutanoate <=> gamma-L-Glutamyl-L-2-aminobutyrate. ATP + L-Glutamate + (S)-2-Aminobutanoate <=> ADP + Orthophosphate + gamma-L-Glutamyl-L-2-aminobutyrate (R10993, EC 6.3.2.2). Catalysed by glutamate---cysteine ligase catalytic subunit: COCMIDRAFT_31652; glutamate---cysteine ligase regulatory subunit: COCMIDRAFT_80105.
  gamma-L-Glutamyl-L-2-aminobutyrate <=> Ophthalmate. ATP + gamma-L-Glutamyl-L-2-aminobutyrate + Glycine <=> ADP + Orthophosphate + Ophthalmate (R10994, EC 6.3.2.3). Catalysed by glutathione synthase: COCMIDRAFT_85778.
  L-Rhamnose <=> L-Rhamnono-1,4-lactone. L-Rhamnose + NAD+ <=> L-Rhamnono-1,4-lactone + NADH + H+ (R10995, EC 1.1.1.378). Catalysed by L-rhamnose 1-dehydrogenase: COCMIDRAFT_4863.
  (R)-Lipoate <=> Enzyme N6-(lipoyl)lysine. ATP + (R)-Lipoate + [Lipoyl-carrier protein]-L-lysine <=> Protein N6-(lipoyl)lysine + AMP + Diphosphate (R11143, EC 6.3.1.20). Catalysed by lipoate---protein ligase: COCMIDRAFT_91485.
  Isomaltose <=> D-Glucose. Isomaltose + H2O <=> alpha-D-Glucose + D-Glucose (R01718, EC 3.2.1.10). Catalysed by oligo-1,6-glucosidase: COCMIDRAFT_95974, COCMIDRAFT_97903.
  1-Phosphatidyl-1D-myo-inositol 3,5-bisphosphate <=> 1-Phosphatidyl-1D-myo-inositol 3-phosphate. 1-Phosphatidyl-1D-myo-inositol 3,5-bisphosphate + H2O <=> 1-Phosphatidyl-1D-myo-inositol 3-phosphate + Orthophosphate (R12124, EC 3.1.3.-). Catalysed by phosphatidylinositol 3,5-bisphosphate 5-phosphatase: COCMIDRAFT_32107.
  Polyprenol <=> Dolichol. Dolichol + NADP+ <=> Polyprenol + NADPH + H+ (R12299, EC 1.3.1.94). Catalysed by 3-oxo-5-alpha-steroid 4-dehydrogenase 3 / polyprenol reductase: COCMIDRAFT_84729.
  Dolichal <=> ditrans,polycis-Polyprenal. Dolichal + NADP+ <=> ditrans,polycis-Polyprenal + NADPH + H+ (R13444, EC 1.3.1.94). Catalysed by 3-oxo-5-alpha-steroid 4-dehydrogenase 3 / polyprenol reductase: COCMIDRAFT_84729.
  (R)-Lipoate <=> Lipoylprotein. ATP + (R)-Lipoate + Glycine cleavage system H <=> Lipoylprotein + AMP + Diphosphate (R12433, EC 6.3.1.20). Catalysed by lipoate---protein ligase: COCMIDRAFT_91485.
  Dihydrolipoate <=> Dihydrolipoyl-AMP. ATP + Dihydrolipoate <=> Dihydrolipoyl-AMP + Diphosphate (R12434). Catalysed by lipoate---protein ligase: COCMIDRAFT_91485.
  C22972 <=> C22966 + Hexadecanoic acid. C22972 + H2O <=> C22966 + Hexadecanoic acid (R12687, EC 3.-.-.-). Catalysed by GPI inositol-deacylase: COCMIDRAFT_8518.
  C22966 <=> C22967. C22966 + H2O <=> C22967 + Unsaturated fatty acid (R13395, EC 3.1.1.-). Catalysed by post-GPI attachment to proteins factor 3: COCMIDRAFT_94290.
  Daidzin <=> Daidzein. Daidzin + H2O <=> Daidzein + beta-D-Glucose (R13051, EC 3.2.1.21). Catalysed by beta-glucosidase: COCMIDRAFT_101770, COCMIDRAFT_102546, COCMIDRAFT_10363, COCMIDRAFT_22098, COCMIDRAFT_2475, COCMIDRAFT_30934, COCMIDRAFT_34609, COCMIDRAFT_41387, COCMIDRAFT_81780, COCMIDRAFT_84811, COCMIDRAFT_86502, COCMIDRAFT_88120.
  beta-D-Fructose 2,6-bisphosphate <=> D-Fructose 6-phosphate. ATP + D-Fructose 6-phosphate <=> ADP + beta-D-Fructose 2,6-bisphosphate (R13202, EC 2.7.1.105). Catalysed by 6-phosphofructo-2-kinase: COCMIDRAFT_26535.
  Acyl-[acyl-carrier protein] + Malonyl-[acyl-carrier protein] <=> 3-Oxoacyl-[acyl-carrier protein] + CO2 + Acyl-carrier protein (R02768, EC 2.3.1.179). Catalysed by 3-oxoacyl-[acyl-carrier-protein] synthase II: COCMIDRAFT_34551.

## Other genes on the map
  COCMIDRAFT_6669: hypothetical protein [K00411; EC 7.1.1.8]
  COCMIDRAFT_100825: hypothetical protein [K00413]
  COCMIDRAFT_99736: hypothetical protein [K00415]
  COCMIDRAFT_96678: hypothetical protein [K00416]
  COCMIDRAFT_91533: hypothetical protein [K00417]
  COCMIDRAFT_30473: hypothetical protein [K00418]
  COCMIDRAFT_79657: hypothetical protein [K00419]
  COCMIDRAFT_100225: hypothetical protein [K00507; EC 1.14.19.1]
  COCMIDRAFT_86717: hypothetical protein [K00507; EC 1.14.19.1]
  COCMIDRAFT_94826: hypothetical protein [K01535; EC 7.1.2.1]
  COCMIDRAFT_99624: hypothetical protein [K01535; EC 7.1.2.1]
  COCMIDRAFT_98763: hypothetical protein [K01549]
  COCMIDRAFT_467: hypothetical protein [K02127]
  COCMIDRAFT_38686: hypothetical protein [K02128]
  COCMIDRAFT_89489: hypothetical protein [K02132]
  COCMIDRAFT_2258: hypothetical protein [K02133; EC 7.1.2.2]
  COCMIDRAFT_34625: hypothetical protein [K02134]
  COCMIDRAFT_6733: hypothetical protein [K02135]
  COCMIDRAFT_80470: hypothetical protein [K02136]
  COCMIDRAFT_7326: hypothetical protein [K02137]
  COCMIDRAFT_2575: hypothetical protein [K02138]
  COCMIDRAFT_108658: hypothetical protein [K02139]
  COCMIDRAFT_94001: hypothetical protein [K02140]
  COCMIDRAFT_85213: hypothetical protein [K02141]
  COCMIDRAFT_34623: hypothetical protein [K02142]
  COCMIDRAFT_102152: hypothetical protein [K02143]
  COCMIDRAFT_104848: hypothetical protein [K02144]
  COCMIDRAFT_40718: hypothetical protein [K02145; EC 7.1.2.2]
  COCMIDRAFT_29415: hypothetical protein [K02146]
  COCMIDRAFT_82054: hypothetical protein [K02147]
  COCMIDRAFT_97800: hypothetical protein [K02148]
  COCMIDRAFT_21803: hypothetical protein [K02149]
  COCMIDRAFT_92415: hypothetical protein [K02150]
  COCMIDRAFT_6363: hypothetical protein [K02151]
  COCMIDRAFT_89259: hypothetical protein [K02152]
  COCMIDRAFT_98384: hypothetical protein [K02153]
  COCMIDRAFT_6179: hypothetical protein [K02154]
  COCMIDRAFT_2933: hypothetical protein [K02155]
  COCMIDRAFT_33731: hypothetical protein [K02155]
  COCMIDRAFT_92429: hypothetical protein [K02258]
  COCMIDRAFT_3397: hypothetical protein [K02260]
  COCMIDRAFT_33645: hypothetical protein [K02263]
  COCMIDRAFT_39488: hypothetical protein [K02264]
  COCMIDRAFT_81033: hypothetical protein [K02265]
  COCMIDRAFT_89399: hypothetical protein [K02266]
  COCMIDRAFT_87778: hypothetical protein [K02267]
  COCMIDRAFT_106400: hypothetical protein [K02269]
  COCMIDRAFT_105290: hypothetical protein [K02272]
  COCMIDRAFT_32395: hypothetical protein [K02564; EC 3.5.99.6]
  COCMIDRAFT_88974: hypothetical protein [K03372; EC 2.3.1.-]
  COCMIDRAFT_31639: hypothetical protein [K03885; EC 1.6.5.9]
  COCMIDRAFT_7520: hypothetical protein [K03885; EC 1.6.5.9]
  COCMIDRAFT_108655: hypothetical protein [K03937]
  COCMIDRAFT_84709: hypothetical protein [K03938]
  COCMIDRAFT_30110: hypothetical protein [K03939]
  COCMIDRAFT_107686: hypothetical protein [K03946]
  COCMIDRAFT_37857: hypothetical protein [K03949]
  COCMIDRAFT_2127: hypothetical protein [K03950]
  COCMIDRAFT_2251: hypothetical protein [K03952]
  COCMIDRAFT_25588: hypothetical protein [K03953]
  COCMIDRAFT_31441: hypothetical protein [K03955]
  COCMIDRAFT_101635: hypothetical protein [K03959]
  COCMIDRAFT_31679: hypothetical protein [K03963]
  COCMIDRAFT_109337: hypothetical protein [K03964]
  COCMIDRAFT_32937: hypothetical protein [K03965]
  COCMIDRAFT_35998: hypothetical protein [K05289]
  COCMIDRAFT_29729: hypothetical protein [K05290]
  COCMIDRAFT_88394: hypothetical protein [K05291]
  COCMIDRAFT_103244: hypothetical protein [K05292]
  COCMIDRAFT_35345: hypothetical protein [K05293]
  COCMIDRAFT_368: glycosyltransferase family 62 protein [K05529; EC 2.4.1.232]
  COCMIDRAFT_80780: glycosyltransferase family 34 protein [K05531; EC 2.4.1.-]
  COCMIDRAFT_32239: glycosyltransferase family 34 protein [K05532; EC 2.4.1.-]
  COCMIDRAFT_80968: glycosyltransferase family 62 protein [K05533; EC 2.4.1.-]
  COCMIDRAFT_93404: glycosyltransferase family 71 protein [K05535; EC 2.4.1.-]
  COCMIDRAFT_28291: hypothetical protein [K08738]
  COCMIDRAFT_99684: hypothetical protein [K10256; EC 1.14.19.6, 1.14.19.22]
  COCMIDRAFT_100210: hypothetical protein [K11353]
  COCMIDRAFT_7323: hypothetical protein [K19029; EC 2.7.1.105, 3.1.3.46]
  COCMIDRAFT_21488: hypothetical protein [K19030; EC 2.7.1.105, 3.1.3.46]
  COCMIDRAFT_88156: hypothetical protein [K19200]
  COCMIDRAFT_88053: hypothetical protein [K21830; EC 3.1.3.75]
  COCMIDRAFT_101780: glycosyltransferase family 20 protein [K22337]
  COCMIDRAFT_80232: hypothetical protein [K22993; EC 1.14.19.6, 1.14.19.-]
  COCMIDRAFT_105651: hypothetical protein [K25162]
  COCMIDRAFT_4531: hypothetical protein [K27881]

## Modules complete in this genome
  Valine/isoleucine biosynthesis, pyruvate => valine / 2-oxobutanoate => isoleucine (M00019)
  Serine biosynthesis, glycerate-3P => serine (M00020)
  Shikimate pathway, phosphoenolpyruvate + erythrose-4P => chorismate (M00022)
  Phenylalanine biosynthesis, chorismate => phenylpyruvate => phenylalanine (M00024)
  Tyrosine biosynthesis, chorismate => HPP => tyrosine (M00025)
  GABA (gamma-Aminobutyrate) shunt (M00027)
  C10-C20 isoprenoid biosynthesis, non-plant eukaryotes (M00367)
  Histidine biosynthesis, PRPP => histidine (M00026)
  Ornithine biosynthesis, glutamate => ornithine (M00028)
  Lysine biosynthesis, AAA pathway, 2-oxoglutarate => 2-aminoadipate => lysine (M00030)
  Methionine degradation (M00035)
  Ubiquinone biosynthesis, eukaryotes, 4-hydroxybenzoate + polyprenyl-PP => ubiquinone (M00128)
  Adenine ribonucleotide biosynthesis, IMP => ADP,ATP (M00049)
  Guanine ribonucleotide biosynthesis, IMP => GDP,GTP (M00050)
  Pyrimidine ribonucleotide biosynthesis, UMP => UDP/UTP,CDP/CTP (M00052)
  Polyamine biosynthesis, arginine => ornithine => putrescine (M00134)
  Formaldehyde assimilation, xylulose monophosphate pathway (M00344)
  Deoxyribonucleotide biosynthesis, ADP/GDP/CDP/UDP => dATP/dGTP/dCTP/dUTP (M00053)
  beta-Oxidation, acyl-CoA synthesis (M00086)
  C1-unit interconversion, eukaryotes (M00141)
  Cysteine biosynthesis, homocysteine + serine => cysteine (M00338)
  NADH dehydrogenase (ubiquinone) Fe-S protein/flavoprotein complex, mitochondria (M00143)
  Succinate dehydrogenase (ubiquinone) (M00148)
  Citrate cycle, first carbon oxidation, oxaloacetate => 2-oxoglutarate (M00010)
  Glyoxylate cycle (M00012)
  Glycolysis, core module involving three-carbon compounds (M00002)
  Gluconeogenesis, oxaloacetate => fructose-6P (M00003)
  Pentose phosphate pathway (Pentose phosphate cycle) (M00004)
  PRPP biosynthesis, ribose-5P => PRPP (M00005)
  Lysine biosynthesis, 2-oxoglutarate => 2-oxoadipate (M00433)
  Pentose phosphate pathway, oxidative phase, glucose-6P => ribulose-5P (M00006)
  Glycolysis (Embden-Meyerhof pathway), glucose => pyruvate (M00001)
  Glutathione biosynthesis, glutamate => glutathione (M00118)
  Fatty acid elongation in endoplasmic reticulum (M00415)
  Pentose phosphate pathway, non-oxidative phase, fructose-6P => ribose-5P (M00007)
  Malonate semialdehyde pathway, propanoyl-CoA => acetyl-CoA (M00013)
  Proline biosynthesis, glutamate => proline (M00015)
  Methionine biosynthesis, aspartate => homoserine => methionine (M00017)
  Threonine biosynthesis, aspartate => homoserine => threonine (M00018)
  Biotin biosynthesis, pimeloyl-ACP/CoA => biotin (M00123)
  C5 isoprenoid biosynthesis, mevalonate pathway (M00095)
  Lycopene biosynthesis, geranylgeranyl-PP => lycopene (M00097)
  Acylglycerol degradation (M00098)
  Sphingosine biosynthesis (M00099)
  Sphingosine degradation (M00100)
  Assimilatory sulfate reduction, sulfate => H2S (M00176)
  UDP-Glc biosynthesis, Glc => UDP-Glc (M00549)
  Galacturonate degradation, fungi, galacturonate => glycerol (M00630)
  Galactose degradation, Leloir pathway, galactose => alpha-D-glucose-1P (M00632)
  Assimilatory nitrate reduction, nitrate => ammonia (M00531)
  UDP-Gal biosynthesis, Gal => UDP-Gal (M00554)
  N-glycosylation by oligosaccharyltransferase (M00072)
  N-glycan precursor trimming (M00073)
  Isoleucine biosynthesis, threonine => 2-oxobutanoate => isoleucine (M00570)
  Leucine biosynthesis, 2-oxoisovalerate => 2-oxoisocaproate (M00432)
  Pectin degradation (M00081)
  Fatty acid biosynthesis, initiation (M00082)
  Fatty acid biosynthesis, elongation (M00083)
  Triacylglycerol biosynthesis (M00089)
  Phosphatidylcholine (PC) biosynthesis, PE => PC (M00091)
  Phosphatidylethanolamine (PE) biosynthesis, ethanolamine => PE (M00092)
  Phosphatidylethanolamine (PE) biosynthesis, PA => PS => PE (M00093)
  Ceramide biosynthesis (M00094)
  Arginine biosynthesis, ornithine => arginine (M00844)
  Glycogen degradation, glycogen => glucose-6P (M00855)
  Glycogen biosynthesis, glucose-1P => glycogen/starch (M00854)
  Lipoic acid biosynthesis, eukaryotes, octanoyl-ACP => dihydrolipoyl-H (M00882)
  UDP-GlcNAc biosynthesis, eukaryotes, Fru-6P => UDP-GlcNAc (M00892)
  Pyrimidine deoxyribonucleotide biosynthesis, UDP => dTTP (M00938)
  Guanine ribonucleotide degradation, GMP => Urate (M00959)
  Adenine ribonucleotide degradation, AMP => Urate (M00958)
  NAD biosynthesis, tryptophan => quinolinate => NAD (M00912)
  Pyridoxal phosphate biosynthesis, R5P + glyceraldehyde-3P + glutamine => pyridoxal-P (M00916)
  Ergothioneine biosynthesis, fungi, histidine => ergothioneine (M01061)
  Ferricrocin biosynthesis, ornithine => ferricrocin (M01070)
  UDP-Galf biosynthesis, UDP-Glc => UDP-Galf (M01004)
  GDP-Man biosynthesis, Man => GDP-Man (M01015)
  GDP-Man biosynthesis, Fru-6P => GDP-Man (M01000)
  Neurosporaxanthin biosynthesis, fungi, lycopene => neurosporaxanthin (M01042)

## Related pathways
  Glycolysis / Gluconeogenesis; Citrate cycle (TCA cycle); Pentose phosphate pathway; Pentose and glucuronate interconversions; Fructose and mannose metabolism; Galactose metabolism; Ascorbate and aldarate metabolism; Fatty acid biosynthesis; Fatty acid elongation; Fatty acid degradation; Cutin, suberine and wax biosynthesis; Steroid biosynthesis; Ubiquinone and other terpenoid-quinone biosynthesis; Oxidative phosphorylation; Arginine biosynthesis; Purine metabolism; Caffeine metabolism; Pyrimidine metabolism; Alanine, aspartate and glutamate metabolism; Aflatoxin biosynthesis; Glycine, serine and threonine metabolism; Monobactam biosynthesis; Cysteine and methionine metabolism; Valine, leucine and isoleucine degradation; Valine, leucine and isoleucine biosynthesis; Lysine biosynthesis; Lysine degradation; Penicillin and cephalosporin biosynthesis; Arginine and proline metabolism; Carbapenem biosynthesis; Histidine metabolism; Tyrosine metabolism; Phenylalanine metabolism; Tryptophan metabolism; Phenylalanine, tyrosine and tryptophan biosynthesis; beta-Alanine metabolism; Taurine and hypotaurine metabolism; Phosphonate and phosphinate metabolism; Selenocompound metabolism; Cyanoamino acid metabolism; D-Amino acid metabolism; Glutathione metabolism; Starch and sucrose metabolism; N-Glycan biosynthesis; Other glycan degradation; Various types of N-glycan biosynthesis; Other types of O-glycan biosynthesis; Mannose type O-glycan biosynthesis; Amino sugar and nucleotide sugar metabolism; Glycosaminoglycan degradation; Glycerolipid metabolism; Inositol phosphate metabolism; Glycosylphosphatidylinositol (GPI)-anchor biosynthesis; Glycerophospholipid metabolism; Ether lipid metabolism; Arachidonic acid metabolism; alpha-Linolenic acid metabolism; Sphingolipid metabolism; Glycosphingolipid biosynthesis - globo and isoglobo series; Glycosphingolipid biosynthesis - ganglio series; Pyruvate metabolism; Glyoxylate and dicarboxylate metabolism; Propanoate metabolism; Butanoate metabolism; C5-Branched dibasic acid metabolism; One carbon pool by folate; Methane metabolism; Carbon fixation by Calvin cycle; Thiamine metabolism; Riboflavin metabolism; Vitamin B6 metabolism; Nicotinate and nicotinamide metabolism; Pantothenate and CoA biosynthesis; Biotin metabolism; Lipoic acid metabolism; Folate biosynthesis; Atrazine degradation; Porphyrin metabolism; Terpenoid backbone biosynthesis; Diterpenoid biosynthesis; Carotenoid biosynthesis; Sesquiterpenoid and triterpenoid biosynthesis; Nitrogen metabolism; Sulfur metabolism; Biosynthesis of various plant secondary metabolites; Biosynthesis of unsaturated fatty acids
